Beta-alanine metabolism in Escherichia coli 2854350
Subsystem of AGORA2 Escherichia coli 2854350, a genome-scale metabolic model of Escherichia coli 2854350, version 2.01. It holds 8 reactions and 18 genes.

- 4-Aminobutanal + Water + Nicotinamide adenine dinucleotide => 4-Aminobutanoate + 2 proton + Nicotinamide adenine dinucleotide - reduced in the cytosol. Aminobutyraldehyde Dehydrogenase (EC 1.2.1.-, 1.2.1.19, 1.2.1.3), encoded by (WP_001075690.1 or WP_001508059.1 or WP_000153502.1 or WP_024172173.1) or EC2854350_RS10200 or (WP_001289162.1 or EC2854350_RS20225 or WP_001508008.1) or EC2854350_RS10055. Rhea 19108; KEGG R02549; MetaNetX MNXR95191.
- 4-Aminobutanal + Water + Nicotinamide adenine dinucleotide phosphate <=> 4-Aminobutanoate + 2 proton + Nicotinamide adenine dinucleotide phosphate - reduced in the cytosol. 4-Aminobutyraldehyde:nad[c]+ oxidoreductase (EC 1.2.1.3), encoded by WP_001508059.1 or WP_000153502.1 or WP_001075690.1 or WP_024172173.1. MetaNetX MNXR14923.
- L-aspartate + proton => beta-alanine + Carbon dioxide in the cytosol. Aspartate 1-Decarboxylase (EC 4.1.1.11, 4.1.1.15), encoded by 1125636.3.406.peg. Rhea 19500; KEGG R00489; MetaNetX MNXR96077.
- Anserine + Water <=> 3-Methylhistidine + beta-alanine in the cytosol. beta-Alanyl-N(pai)-methyl-L-histidine hydrolase, encoded by WP_000444561.1.
- beta-Alanopine + Water + Nicotinamide adenine dinucleotide <=> beta-alanine + proton + Nicotinamide adenine dinucleotide - reduced + Pyruvate in the cytosol. N-(D-1-carboxyethyl)-beta-alanine:NAD+ oxidoreductase(beta-alanine-forming), encoded by WP_000624375.1 or EC2854350_RS01845.
- Water + N-Acetyl-beta-alanine <=> Acetate + beta-alanine in the cytosol. N-Acetyl-beta-alanine amidohydrolase, encoded by EC2854350_RS04945 or WP_000271170.1 or WP_001324786.1.
- beta-Alanyl-CoA <=> proton + Ammonium + acryloyl-CoA(4-) in the cytosol. beta-Alanyl-CoA cmmonia-lyase, encoded by WP_001501563.1 or EC2854350_RS23180.
- beta-Aminopropion aldehyde + Water + Nicotinamide adenine dinucleotide => beta-alanine + 2 proton + Nicotinamide adenine dinucleotide - reduced in the cytosol. Beta-Aminopropion Aldehyde:NAD+ Oxidoreductase, encoded by (WP_024172173.1 or WP_001508059.1 or WP_000153502.1 or WP_001075690.1) or EC2854350_RS10055. MetaNetX MNXR95891.

Genes: WP_001075690.1, WP_001508059.1, WP_000153502.1, WP_024172173.1, EC2854350_RS10200, WP_001289162.1, EC2854350_RS20225, WP_001508008.1, EC2854350_RS10055, 1125636.3.406.peg, WP_001501563.1, EC2854350_RS23180, WP_000444561.1, WP_000624375.1, EC2854350_RS01845, EC2854350_RS04945, WP_000271170.1, WP_001324786.1